A KEGG organism pathway
Organism: Anneissia japonica (feather star) (Eukaryotes > Animals > other Deuterostomes > Echinoderms) (part 5 of 9)
The steps and any description are KEGG's general ones. This genome's genes are matched to them by orthology.

## Reaction sequence 85 (genes listed for only part of it)
1) L-Tryptophan <=> 5-Hydroxy-L-tryptophan. Tetrahydrobiopterin + L-Tryptophan + Oxygen <=> 5-Hydroxy-L-tryptophan + Dihydrobiopterin + H2O (R01814, EC 1.14.16.4). Catalysed by tryptophan 5-monooxygenase: 117104886.
2) 5-Hydroxy-L-tryptophan <=> Serotonin. 5-Hydroxy-L-tryptophan <=> Serotonin + CO2 (R02701, EC 4.1.1.28). Catalysed by aromatic-L-amino-acid/L-tryptophan decarboxylase: 117100623, 117112026, 117116137.
3) Serotonin <=> N-Acetylserotonin. Reaction R02911. No gene is listed for this step.
4) N-Acetylserotonin <=> Melatonin. Reaction R03130. No gene is listed for this step.

## Reaction sequence 86 (genes listed for only part of it)
1) L-Tyrosine <=> 3,4-Dihydroxy-L-phenylalanine. Tetrahydrobiopterin + L-Tyrosine + Oxygen <=> 3,4-Dihydroxy-L-phenylalanine + Dihydrobiopterin + H2O (R01815, EC 1.14.16.2). Catalysed by tyrosine 3-monooxygenase: 117104885.
2) 3,4-Dihydroxy-L-phenylalanine <=> Dopamine. 3,4-Dihydroxy-L-phenylalanine <=> Dopamine + CO2 (R02080, EC 4.1.1.28). Catalysed by aromatic-L-amino-acid/L-tryptophan decarboxylase: 117100623, 117112026, 117116137.
3) Dopamine <=> L-Noradrenaline. Reaction R02535. No gene is listed for this step.
4) L-Noradrenaline <=> L-Adrenaline. Reaction R02533. No gene is listed for this step.

## Reaction sequence 87
1) L-Glutamate <=> gamma-L-Glutamyl-L-cysteine. ATP + L-Glutamate + L-Cysteine <=> ADP + Orthophosphate + gamma-L-Glutamyl-L-cysteine (R00894, EC 6.3.2.2). Catalysed by glutamate---cysteine ligase catalytic subunit: 117103050, 117104130.
2) gamma-L-Glutamyl-L-cysteine <=> Glutathione. ATP + gamma-L-Glutamyl-L-cysteine + Glycine <=> ADP + Orthophosphate + Glutathione (R00497, EC 6.3.2.3). Catalysed by glutathione synthase: 117100587, 117114311.

## Reaction sequence 88 (genes listed for only part of it)
1) Cholic acid <=> Choloyl-CoA. Reaction R02794. No gene is listed for this step.
2) Choloyl-CoA <=> Taurocholate. Choloyl-CoA + Taurine <=> CoA + Taurocholate (R03720, EC 2.3.1.65). Catalysed by bile acid-CoA:amino acid N-acyltransferase: 117105456, 117105473.
3) From the product of step 1: Choloyl-CoA <=> Glycocholate. Choloyl-CoA + Glycine <=> CoA + Glycocholate (R03718, EC 2.3.1.65). Catalysed by bile acid-CoA:amino acid N-acyltransferase: 117105456, 117105473.

## Reaction sequence 89 (genes listed for only part of it)
1) Choline <=> Choline phosphate. Reaction R01021. No gene is listed for this step.
2) Choline phosphate <=> CDP-choline. CTP + Choline phosphate <=> Diphosphate + CDP-choline (R01890, EC 2.7.7.15). Catalysed by choline-phosphate cytidylyltransferase: 117119098.
3) CDP-choline <=> Phosphatidylcholine. CDP-choline + 1,2-Diacyl-sn-glycerol <=> CMP + Phosphatidylcholine (R01321, EC 2.7.8.2). Catalysed by choline/ethanolamine phosphotransferase: 117107635.

## Reaction sequence 90 (genes listed for only part of it)
1) Phosphatidate <=> CDP-diacylglycerol. CTP + Phosphatidate <=> Diphosphate + CDP-diacylglycerol (R01799, EC 2.7.7.41). Catalysed by phosphatidate cytidylyltransferase: 117121297.
2) CDP-diacylglycerol <=> Phosphatidylserine. Reaction R01800. No gene is listed for this step.
3) Phosphatidylserine <=> Phosphatidylethanolamine. Phosphatidylserine <=> Phosphatidylethanolamine + CO2 (R02055, EC 4.1.1.65). Catalysed by phosphatidylserine decarboxylase: 117106078, 117111055.

## Further reactions
(25R)-3alpha,7alpha,12alpha-Trihydroxy-5beta-cholestan-26-oyl-CoA <=> (25S)-3alpha,7alpha,12alpha-Trihydroxy-5beta-cholestan-26-oyl-CoA (R08734, EC 5.1.99.4). Catalysed by alpha-methylacyl-CoA racemase: 117119858.
(24E)-3alpha,7alpha,12alpha-Trihydroxy-5beta-cholest-24-enoyl-CoA <=> (24R,25R)-3alpha,7alpha,12alpha,24-Tetrahydroxy-5beta-cholestanoyl-CoA. (24R,25R)-3alpha,7alpha,12alpha,24-Tetrahydroxy-5beta-cholestanoyl-CoA <=> (24E)-3alpha,7alpha,12alpha-Trihydroxy-5beta-cholest-24-enoyl-CoA + H2O (R04813, EC 4.2.1.107). Catalysed by (3R)-3-hydroxyacyl-CoA dehydrogenase / 3a,7a,12a-trihydroxy-5b-cholest-24-enoyl-CoA hydratase / enoyl-CoA hydratase 2: 117122621.
(24R,25R)-3alpha,7alpha,12alpha,24-Tetrahydroxy-5beta-cholestanoyl-CoA <=> 3alpha,7alpha,12alpha-Trihydroxy-5beta-24-oxocholestanoyl-CoA. (24R,25R)-3alpha,7alpha,12alpha,24-Tetrahydroxy-5beta-cholestanoyl-CoA + NAD+ <=> 3alpha,7alpha,12alpha-Trihydroxy-5beta-24-oxocholestanoyl-CoA + NADH + H+ (R04812, EC 1.1.1.-). Catalysed by (3R)-3-hydroxyacyl-CoA dehydrogenase / 3a,7a,12a-trihydroxy-5b-cholest-24-enoyl-CoA hydratase / enoyl-CoA hydratase 2: 117122621.
Choloyl-CoA <=> Cholic acid. Choloyl-CoA + H2O <=> Cholic acid + CoA (R07296, EC 3.1.2.27). Catalysed by bile acid-CoA:amino acid N-acyltransferase: 117105456, 117105473.
(25R)-3alpha,7alpha-Dihydroxy-5beta-cholestanoyl-CoA <=> (25S)-3alpha,7alpha-Dihydroxy-5beta-cholestanoyl-CoA (R08739, EC 5.1.99.4). Catalysed by alpha-methylacyl-CoA racemase: 117119858.
(24E)-3alpha,7alpha-Dihydroxy-5beta-cholest-24-enoyl-CoA <=> (24R,25R)-3alpha,7alpha,24-Trihydroxy-5beta-cholestanoyl-CoA. (24E)-3alpha,7alpha-Dihydroxy-5beta-cholest-24-enoyl-CoA + H2O <=> (24R,25R)-3alpha,7alpha,24-Trihydroxy-5beta-cholestanoyl-CoA (R04809, EC 4.2.1.107). Catalysed by (3R)-3-hydroxyacyl-CoA dehydrogenase / 3a,7a,12a-trihydroxy-5b-cholest-24-enoyl-CoA hydratase / enoyl-CoA hydratase 2: 117122621.
(24R,25R)-3alpha,7alpha,24-Trihydroxy-5beta-cholestanoyl-CoA <=> 3alpha,7alpha-Dihydroxy-5beta-24-oxocholestanoyl-CoA. (24R,25R)-3alpha,7alpha,24-Trihydroxy-5beta-cholestanoyl-CoA + NAD+ <=> 3alpha,7alpha-Dihydroxy-5beta-24-oxocholestanoyl-CoA + NADH + H+ (R04810, EC 1.1.1.-). Catalysed by (3R)-3-hydroxyacyl-CoA dehydrogenase / 3a,7a,12a-trihydroxy-5b-cholest-24-enoyl-CoA hydratase / enoyl-CoA hydratase 2: 117122621.
Chenodeoxycholoyl-CoA <=> Chenodeoxycholate. Chenodeoxycholate + CoA <=> Chenodeoxycholoyl-CoA + H2O (R03974, EC 3.1.2.27). Catalysed by bile acid-CoA:amino acid N-acyltransferase: 117105456, 117105473.
4alpha-Methylfecosterol <=> 24-Methylenelophenol (R07484, EC 5.3.3.5). Catalysed by cholestenol Delta-isomerase: 117109237.
Delta7-Avenasterol <=> 5-Dehydroavenasterol. Delta7-Avenasterol + 2 Ferrocytochrome b5 + Oxygen + 2 H+ <=> 5-Dehydroavenasterol + 2 Ferricytochrome b5 + 2 H2O (R07486, EC 1.14.19.20). Catalysed by Delta7-sterol 5-desaturase: 117121637, 117123455, 117123521.
5-Dehydroavenasterol <=> Isofucosterol (R07487, EC 1.3.1.21). Catalysed by 7-dehydrocholesterol reductase: 117115344, 117115345.
Episterol <=> 5-Dehydroepisterol. Episterol + 2 Ferrocytochrome b5 + Oxygen + 2 H+ <=> 5-Dehydroepisterol + 2 Ferricytochrome b5 + 2 H2O (R07491, EC 1.14.19.20). Catalysed by Delta7-sterol 5-desaturase: 117121637, 117123455, 117123521.
5-Dehydroepisterol <=> 24-Methylenecholesterol (R07492, EC 1.3.1.21). Catalysed by 7-dehydrocholesterol reductase: 117115344, 117115345.
(3S)-Citramalyl-CoA <=> Acetyl-CoA + Pyruvate (R00237, EC 4.1.3.25). Catalysed by (S)-citramalyl-CoA lyase: 117118132.
OPC8-CoA <=> trans-2-Enoyl-OPC8-CoA. OPC8-CoA + FAD <=> trans-2-Enoyl-OPC8-CoA + FADH2 (R07888, EC 1.3.3.6). Catalysed by acyl-CoA oxidase: 117107837, 117119998, 117121920.
3-Oxo-OPC8-CoA <=> OPC6-CoA. OPC6-CoA + Acetyl-CoA <=> CoA + 3-Oxo-OPC8-CoA (R07891, EC 2.3.1.16). Catalysed by acetyl-CoA acyltransferase 1: 117119792.
OPC6-CoA <=> trans-2-Enoyl-OPC6-CoA. OPC6-CoA + FAD <=> trans-2-Enoyl-OPC6-CoA + FADH2 (R07892, EC 1.3.3.6). Catalysed by acyl-CoA oxidase: 117107837, 117119998, 117121920.
3-Oxo-OPC6-CoA <=> OPC4-CoA. OPC4-CoA + Acetyl-CoA <=> CoA + 3-Oxo-OPC6-CoA (R07895, EC 2.3.1.16). Catalysed by acetyl-CoA acyltransferase 1: 117119792.
OPC4-CoA <=> trans-2-Enoyl-OPC4-CoA. OPC4-CoA + FAD <=> trans-2-Enoyl-OPC4-CoA + FADH2 (R07896, EC 1.3.3.6). Catalysed by acyl-CoA oxidase: 117107837, 117119998, 117121920.
3-Oxo-OPC4-CoA <=> (+)-7-Isojasmonic acid CoA. (+)-7-Isojasmonic acid CoA + Acetyl-CoA <=> CoA + 3-Oxo-OPC4-CoA (R07899, EC 2.3.1.16). Catalysed by acetyl-CoA acyltransferase 1: 117119792.
4-Coumarate <=> p-Coumaroyl-CoA. ATP + 4-Coumarate + CoA <=> AMP + Diphosphate + p-Coumaroyl-CoA (R01616, EC 6.2.1.12). Catalysed by 4-coumarate--CoA ligase: 117112444.
Pyruvate <=> Oxaloacetate. ATP + Pyruvate + HCO3- <=> ADP + Orthophosphate + Oxaloacetate (R00344, EC 6.4.1.1). Catalysed by pyruvate carboxylase: 117116098.
Citrate <=> Acetyl-CoA. ATP + Citrate + CoA <=> ADP + Orthophosphate + Acetyl-CoA + Oxaloacetate (R00352, EC 2.3.3.8). Catalysed by ATP citrate (pro-S)-lyase: 117106003.
(2S)-Ethylmalonyl-CoA <=> (2R)-Ethylmalonyl-CoA (R09979, EC 5.1.99.1). Catalysed by methylmalonyl-CoA/ethylmalonyl-CoA epimerase: 117100863.
2-Oxoglutarate <=> L-Glutamate. L-Glutamate + NADP+ + H2O <=> 2-Oxoglutarate + Ammonia + NADPH + H+ (R00248, EC 1.4.1.3). Catalysed by glutamate dehydrogenase (NAD(P)+): 117114396.
D-Erythrose 4-phosphate + Glycerone phosphate <=> Sedoheptulose 1,7-bisphosphate. Sedoheptulose 1,7-bisphosphate <=> Glycerone phosphate + D-Erythrose 4-phosphate (R01829, EC 4.1.2.13). Catalysed by fructose-bisphosphate aldolase, class I: 117106636.
3-Methyl-2-oxobutanoic acid <=> L-Valine. L-Valine + 2-Oxoglutarate <=> 3-Methyl-2-oxobutanoic acid + L-Glutamate (R01214, EC 2.6.1.42). Catalysed by branched-chain amino acid aminotransferase: 117108932.
(S)-3-Methyl-2-oxopentanoic acid <=> L-Isoleucine. L-Isoleucine + 2-Oxoglutarate <=> (S)-3-Methyl-2-oxopentanoic acid + L-Glutamate (R02199, EC 2.6.1.42). Catalysed by branched-chain amino acid aminotransferase: 117108932.
D-Glycerate <=> 2-Phospho-D-glycerate. D-Glycerate + ATP <=> 2-Phospho-D-glycerate + ADP (R08572, EC 2.7.1.165). Catalysed by glycerate 2-kinase: 117115032.
L-Glutamate <=> L-Glutamyl-tRNA(Glu). tRNA(Glu) + L-Glutamate + ATP <=> L-Glutamyl-tRNA(Glu) + Diphosphate + AMP (R05578, EC 6.1.1.17). Catalysed by glutamyl-tRNA synthetase: 117106942; bifunctional glutamyl/prolyl-tRNA synthetase: 117123872.
Malonyl-[acp] methyl ester <=> 3-Ketoglutaryl-[acp] methyl ester. Malonyl-[acp] methyl ester + Malonyl-[acyl-carrier protein] <=> 3-Ketoglutaryl-[acp] methyl ester + CO2 + Acyl-carrier protein (R10115, EC 2.3.1.179). Catalysed by 3-oxoacyl-[acyl-carrier-protein] synthase II: 117118636.
Glutaryl-[acp] methyl ester <=> 3-Ketopimeloyl-[acp] methyl ester. Glutaryl-[acp] methyl ester + Malonyl-[acyl-carrier protein] <=> 3-Ketopimeloyl-[acp] methyl ester + CO2 + Acyl-carrier protein (R10119, EC 2.3.1.179). Catalysed by 3-oxoacyl-[acyl-carrier-protein] synthase II: 117118636.
Dodecanoyl-[acyl-carrier protein] <=> Dodecanoic acid. Dodecanoyl-[acyl-carrier protein] + H2O <=> Acyl-carrier protein + Dodecanoic acid (R04014, EC 3.1.2.21). Catalysed by medium-chain acyl-[acyl-carrier-protein] hydrolase: 117109975.
Uridine <=> alpha-D-Ribose 1-phosphate. Uridine + Orthophosphate <=> Uracil + alpha-D-Ribose 1-phosphate (R01876, EC 2.4.2.3). Catalysed by uridine phosphorylase: 117116894.
Riboflavin <=> FMN. ATP + Riboflavin <=> ADP + FMN (R00549, EC 2.7.1.26). Catalysed by riboflavin kinase: 117122620.
FMN <=> FAD. ATP + FMN <=> Diphosphate + FAD (R00161, EC 2.7.7.2). Catalysed by FAD synthetase: 117118701.
1-Phosphatidyl-D-myo-inositol <=> (GlcNAc)1 (Ino-P)1. UDP-N-acetyl-D-glucosamine + 1-Phosphatidyl-D-myo-inositol <=> UDP + G00143 (R05916, EC 2.4.1.198). Catalysed by phosphatidylinositol N-acetylglucosaminyltransferase subunit A: 117104641; phosphatidylinositol N-acetylglucosaminyltransferase subunit C: 117122710; phosphatidylinositol N-acetylglucosaminyltransferase subunit P: 117113511; dolichol phosphate-mannose biosynthesis regulatory protein: 117106845.
(GlcNAc)1 (Ino-P)1 <=> (GlcN)1 (Ino-P)1. G00143 + H2O <=> G00144 + Acetate (R05917, EC 3.5.1.89). Catalysed by N-acetylglucosaminylphosphatidylinositol deacetylase: 117109619.
(GlcN)1 (Ino(acyl)-P)1 <=> (GlcN)1 (Ino(acyl)-P)1 (Man)1. Dolichyl phosphate D-mannose + G00145 <=> Dolichyl phosphate + G00146 (R05919, EC 2.4.1.-). Catalysed by GPI mannosyltransferase 1 subunit M: 117114517.
(GlcN)1 (Ino(acyl)-P)1 (Man)1 <=> (GlcN)1 (Ino(acyl)-P)1 (Man)2. G00146 + Dolichyl phosphate D-mannose <=> G13128 + Dolichyl phosphate (R12350, EC 2.4.1.-). Catalysed by GPI mannosyltransferase 2: 117113616.
(GlcN)1 (Ino(acyl)-P)1 (Man)2 <=> (GlcN)1 (Ino(acyl)-P)1 (Man)2 (EtN)1 (P)1. G13128 + Phosphatidylethanolamine <=> G00148 + 1,2-Diacyl-sn-glycerol (R12351, EC 2.7.-.-). Catalysed by GPI ethanolamine phosphate transferase 1: 117116811.
(GlcN)1 (Ino(acyl)-P)1 (Man)2 (EtN)1 (P)1 <=> (GlcN)1 (Ino(acyl)-P)1 (Man)3 (EtN)1 (P)1. Dolichyl phosphate D-mannose + G00148 <=> Dolichyl phosphate + G00149 (R05922, EC 2.4.1.-). Catalysed by GPI mannosyltransferase 3: 117101204.
(GlcN)1 (Ino(acyl)-P)1 (Man)3 (EtN)2 (P)2 <=> (GlcN)1 (Ino(acyl)-P)1 (Man)3 (EtN)3 (P)3. Phosphatidylethanolamine + G13044 <=> 1,2-Diacyl-sn-glycerol + G13152 (R12702, EC 2.7.-.-). Catalysed by ethanolamine phosphate transferase 2 subunit G: 117100197.
5-Methoxy-2-methyl-3-(all-trans-polyprenyl)benzene-1,4-diol <=> 3-Demethylubiquinol. 5-Methoxy-2-methyl-3-(all-trans-polyprenyl)benzene-1,4-diol + Reduced acceptor + Oxygen <=> 3-Demethylubiquinol + Acceptor + H2O (R12067, EC 1.14.99.60). Catalysed by 3-demethoxyubiquinol 3-hydroxylase: 117118087.
L-Cystathionine <=> L-Homocysteine. L-Cystathionine + H2O <=> L-Homocysteine + Ammonia + Pyruvate (R01286, EC 4.4.1.13). Catalysed by kynurenine---oxoglutarate transaminase / cysteine-S-conjugate beta-lyase / glutamine---phenylpyruvate transaminase: 117118655.
Cob(II)yrinate a,c diamide <=> Adenosyl cobyrinate a,c diamide. 2 ATP + 2 Cob(II)yrinate a,c diamide + [Reduced NADPH---hemoprotein reductase] <=> 2 Triphosphate + 2 Adenosyl cobyrinate a,c diamide + [Oxidized NADPH---hemoprotein reductase] (R12184, EC 2.5.1.17). Catalysed by cob(I)alamin adenosyltransferase: 117116498.
5-Carboxy-2-pentenoyl-CoA <=> (3S)-3-Hydroxyadipyl-CoA. 5-Carboxy-2-pentenoyl-CoA + H2O <=> (3S)-3-Hydroxyadipyl-CoA (R06942, EC 4.2.1.17). Catalysed by enoyl-CoA hydratase: 117104775; enoyl-CoA hydratase / 3-hydroxyacyl-CoA dehydrogenase / 3,2-trans-enoyl-CoA isomerase: 117109929; enoyl-CoA hydratase / long-chain 3-hydroxyacyl-CoA dehydrogenase: 117104139.
(3S)-3-Hydroxyadipyl-CoA <=> 3-Oxoadipyl-CoA. (3S)-3-Hydroxyadipyl-CoA + NAD+ <=> 3-Oxoadipyl-CoA + NADH + H+ (R06941, EC 1.1.1.35). Catalysed by 3-hydroxyacyl-CoA dehydrogenase: 117109926; enoyl-CoA hydratase / 3-hydroxyacyl-CoA dehydrogenase / 3,2-trans-enoyl-CoA isomerase: 117109929.
D-Fructose 6-phosphate <=> D-Mannose 6-phosphate. D-Mannose 6-phosphate <=> D-Fructose 6-phosphate (R00772, EC 5.3.1.8). Catalysed by mannose-6-phosphate isomerase: 117111514.
L-Galactose <=> L-Galactono-1,4-lactone. L-Galactose + NAD+ <=> L-Galactono-1,4-lactone + NADH + H+ (R07675, EC 1.1.1.122). Catalysed by D-threo-aldose 1-dehydrogenase: 117120113.
Oxaloacetate <=> L-Aspartate. L-Aspartate + 2-Oxoglutarate <=> Oxaloacetate + L-Glutamate (R00355, EC 2.6.1.1). Catalysed by aspartate aminotransferase, cytoplasmic: 117105736; aspartate aminotransferase, mitochondrial: 117107527.
Pyruvate <=> L-Alanine. L-Alanine + 2-Oxoglutarate <=> Pyruvate + L-Glutamate (R00258, EC 2.6.1.2). Catalysed by alanine transaminase: 117117113.
Acetate <=> Acetyl-CoA. ATP + Acetate + CoA <=> AMP + Diphosphate + Acetyl-CoA (R00235, EC 6.2.1.1). Catalysed by acetyl-CoA synthetase: 117111661, 117124325.
2-Oxo-3-hydroxy-4-phosphobutanoate <=> O-Phospho-4-hydroxy-L-threonine. O-Phospho-4-hydroxy-L-threonine + 2-Oxoglutarate <=> 2-Oxo-3-hydroxy-4-phosphobutanoate + L-Glutamate (R05085, EC 2.6.1.52). Catalysed by phosphoserine aminotransferase: 117122642.
Pyridoxine phosphate <=> Pyridoxal phosphate. Pyridoxine phosphate + Oxygen <=> Hydrogen peroxide + Pyridoxal phosphate (R00278, EC 1.4.3.5). Catalysed by pyridoxamine 5'-phosphate oxidase: 117106802.
Thiamin monophosphate <=> Thiamine. Thiamin monophosphate + H2O <=> Thiamine + Orthophosphate (R02135, EC 3.1.3.1, 3.1.3.2). Catalysed by alkaline phosphatase: 117107160, 117107545; low molecular weight phosphotyrosine protein phosphatase: 117101635, 117101636.
Thiamine <=> Thiamin diphosphate. ATP + Thiamine <=> AMP + Thiamin diphosphate (R00619, EC 2.7.6.2). Catalysed by thiamine pyrophosphokinase: 117115163.
L-Tryptophan <=> Tryptamine. L-Tryptophan <=> Tryptamine + CO2 (R00685, EC 4.1.1.105, 4.1.1.28). Catalysed by aromatic-L-amino-acid/L-tryptophan decarboxylase: 117100623, 117112026, 117116137.
17alpha-Hydroxyprogesterone <=> 5alpha-Pregnan-17alpha-ol-3,20-dione. 5alpha-Pregnan-17alpha-ol-3,20-dione + NADP+ <=> 17alpha-Hydroxyprogesterone + NADPH + H+ (R13215, EC 1.3.1.22). Catalysed by 3-oxo-5-alpha-steroid 4-dehydrogenase 1: 117125376.
Androstan-3alpha,17beta-diol <=> Dihydrotestosterone. Androstan-3alpha,17beta-diol + NAD+ <=> Dihydrotestosterone + NADH + H+ (R04330, EC 1.1.1.-). Catalysed by retinol dehydrogenase / 3alpha-hydroxysteroid dehydrogenase: 117120027.
2-trans,6-trans-Farnesal <=> Farnesoic acid. 2-trans,6-trans-Farnesal + NAD+ + H2O <=> Farnesoic acid + NADH + H+ (R08146, EC 1.2.1.3). Catalysed by aldehyde dehydrogenase (NAD+): 117104482, 117104499, 117104995, 117105234, 117114865.
[Protein]-L-serine + UDP-N-acetyl-D-galactosamine <=> Tn antigen. UDP-N-acetyl-D-galactosamine + [Protein]-L-serine <=> UDP + Tn antigen (R05907, EC 2.4.1.41). Catalysed by polypeptide N-acetylgalactosaminyltransferase: 117101688, 117102759, 117102945, 117107728, 117116243, 117116346, 117116348, 117120104, 117123813.
Tn antigen <=> Thomsen-Friedenreich antigen. UDP-D-galactose + Tn antigen <=> UDP + Thomsen-Friedenreich antigen (R05908, EC 2.4.1.122). Catalysed by glycoprotein-N-acetylgalactosamine 3-beta-galactosyltransferase: 117112148, 117112152, 117116046.
L-Threonine <=> 2-Oxobutanoate. L-Threonine <=> 2-Oxobutanoate + Ammonia (R00996, EC 4.3.1.19). Catalysed by threonine dehydratase: 117109917; L-serine/L-threonine ammonia-lyase: 117118434.
L-Cystathionine <=> L-Cysteine. L-Cystathionine + H2O <=> L-Cysteine + Ammonia + 2-Oxobutanoate (R01001, EC 4.4.1.1). Catalysed by cystathionine gamma-lyase: 117100182.
6-Pyruvoyltetrahydropterin <=> Tetrahydrobiopterin. Tetrahydrobiopterin + 2 NADP+ <=> 6-Pyruvoyltetrahydropterin + 2 NADPH + 2 H+ (R08208, EC 1.1.1.153). Catalysed by sepiapterin reductase: 117122392.
L-Tyrosine <=> Tyramine. L-Tyrosine <=> Tyramine + CO2 (R00736, EC 4.1.1.28). Catalysed by aromatic-L-amino-acid/L-tryptophan decarboxylase: 117100623, 117112026, 117116137.
Ammonia <=> L-Glutamine. ATP + L-Glutamate + Ammonia <=> ADP + Orthophosphate + L-Glutamine (R00253, EC 6.3.1.2). Catalysed by glutamine synthetase: 117105144.
(2R)-3-Sulfolactate <=> 3-Sulfopyruvate. (2R)-3-Sulfolactate + NAD+ <=> 3-Sulfopyruvate + NADH + H+ (R07136, EC 1.1.1.37). Catalysed by malate dehydrogenase: 117104408; malate dehydrogenase: 117116317.
N-Acetylornithine <=> L-Ornithine. N-Acetylornithine + H2O <=> Acetate + L-Ornithine (R00669, EC 3.5.1.14). Catalysed by aminoacylase: 117125279.
L-Aspartate <=> beta-Alanine. L-Aspartate <=> beta-Alanine + CO2 (R00489, EC 4.1.1.11, 4.1.1.15). Catalysed by glutamate decarboxylase: 117103230; sulfinoalanine decarboxylase / aspartate 1-decarboxylase: 117120828.
Acetoacetate <=> (R)-3-Hydroxybutanoate. (R)-3-Hydroxybutanoate + NAD+ <=> Acetoacetate + NADH + H+ (R01361, EC 1.1.1.30). Catalysed by 3-hydroxybutyrate dehydrogenase: 117105766, 117117770.
GTP <=> (8S)-3',8-Cyclo-7,8-dihydroguanosine 5'-triphosphate. GTP + S-Adenosyl-L-methionine + Reduced acceptor <=> (8S)-3',8-Cyclo-7,8-dihydroguanosine 5'-triphosphate + 5'-Deoxyadenosine + L-Methionine + Acceptor (R09394, EC 4.1.99.22). Catalysed by GTP 3',8-cyclase / cyclic pyranopterin monophosphate synthase: 117105635.
(8S)-3',8-Cyclo-7,8-dihydroguanosine 5'-triphosphate <=> Precursor Z. (8S)-3',8-Cyclo-7,8-dihydroguanosine 5'-triphosphate + H2O <=> Precursor Z + Diphosphate (R11372, EC 4.6.1.17). Catalysed by GTP 3',8-cyclase / cyclic pyranopterin monophosphate synthase: 117105635.
3-Aminopropanal <=> beta-Alanine. 3-Aminopropanal + NAD+ + H2O <=> beta-Alanine + NADH + H+ (R00904, EC 1.2.1.3). Catalysed by aldehyde dehydrogenase (NAD+): 117104482, 117104499, 117104995, 117105234, 117114865; aldehyde dehydrogenase family 9 member A1: 117106271; aldehyde dehydrogenase family 7 member A1: 117115302.
N-Acetyl-alpha-D-galactosamine 1-phosphate <=> UDP-N-acetyl-D-galactosamine. UTP + N-Acetyl-alpha-D-galactosamine 1-phosphate <=> Diphosphate + UDP-N-acetyl-D-galactosamine (R10183, EC 2.7.7.83). Catalysed by UDP-N-acetylglucosamine/UDP-N-acetylgalactosamine diphosphorylase: 117113898.
Androstenedione <=> Testosterone. Testosterone + NAD+ <=> Androstenedione + NADH + H+ (R01836, EC 1.1.1.239). Catalysed by 17beta-estradiol 17-dehydrogenase / 3alpha(17beta)-hydroxysteroid dehydrogenase (NAD+) / 3-oxoacyl-[acyl-carrier protein] reductase alpha subunit: 117122694.
Testosterone <=> Dihydrotestosterone. Dihydrotestosterone + NADP+ <=> Testosterone + NADPH + H+ (R02497, EC 1.3.1.22). Catalysed by 3-oxo-5-alpha-steroid 4-dehydrogenase 1: 117125376.
Cortisol <=> Cortisone. Cortisol + NADP+ <=> Cortisone + NADPH + H+ (R02836, EC 1.1.1.146). Catalysed by corticosteroid 11-beta-dehydrogenase isozyme 1: 117113177, 117113192, 117113207.
Glycerone <=> Glycerone phosphate. ATP + Glycerone <=> ADP + Glycerone phosphate (R01011, EC 2.7.1.29). Catalysed by triose/dihydroxyacetone kinase / FAD-AMP lyase (cyclizing): 117100837, 117119218.
(S)-Malate <=> Pyruvate + CO2. (S)-Malate + NADP+ <=> Pyruvate + CO2 + NADPH + H+ (R00216, EC 1.1.1.40). Catalysed by malate dehydrogenase (oxaloacetate-decarboxylating)(NADP+): 117118141.
Sulfate <=> Adenylyl sulfate. ATP + Sulfate <=> Diphosphate + Adenylyl sulfate (R00529, EC 2.7.7.4). Catalysed by 3'-phosphoadenosine 5'-phosphosulfate synthase: 117120400.
Adenylyl sulfate <=> 3'-Phosphoadenylyl sulfate. ATP + Adenylyl sulfate <=> ADP + 3'-Phosphoadenylyl sulfate (R00509, EC 2.7.1.25). Catalysed by 3'-phosphoadenosine 5'-phosphosulfate synthase: 117120400.
2,5-Dioxopentanoate <=> 2-Oxoglutarate. 2,5-Dioxopentanoate + NADP+ + H2O <=> 2-Oxoglutarate + NADPH + H+ (R00264, EC 1.2.1.3). Catalysed by aldehyde dehydrogenase (NAD+): 117104482, 117104499, 117104995, 117105234, 117114865.
Phenylpyruvate <=> L-Phenylalanine. L-Phenylalanine + 2-Oxoglutarate <=> Phenylpyruvate + L-Glutamate (R00694, EC 2.6.1.1, 2.6.1.5). Catalysed by tyrosine aminotransferase: 117106895; aspartate aminotransferase, cytoplasmic: 117105736; aspartate aminotransferase, mitochondrial: 117107527.
L-Glutamate 5-semialdehyde <=> L-Glutamate. L-Glutamate 5-semialdehyde + NADP+ + H2O <=> L-Glutamate + NADPH + H+ (R13148, EC 1.2.1.88). Catalysed by 1-pyrroline-5-carboxylate dehydrogenase: 117114139.
D-Mannose 6-phosphate <=> 3-Deoxy-D-glycero-D-galacto-non-2-ulopyranosonate 9-phosphate. Phosphoenolpyruvate + D-Mannose 6-phosphate + H2O <=> 3-Deoxy-D-glycero-D-galacto-non-2-ulopyranosonate 9-phosphate + Orthophosphate (R11439, EC 2.5.1.132). Catalysed by sialic acid synthase: 117102584.
3-Deoxy-D-glycero-D-galacto-non-2-ulopyranosonate <=> CMP-3-deoxy-D-glycero-D-galacto-non-2-ulopyranosonate. CTP + 3-Deoxy-D-glycero-D-galacto-non-2-ulopyranosonate <=> Diphosphate + CMP-3-deoxy-D-glycero-D-galacto-non-2-ulopyranosonate (R11441, EC 2.7.7.92). Catalysed by N-acylneuraminate/3-deoxy-D-glycero-D-galacto-nononate cytidylyltransferase: 117120586, 117120616.
UDP-glucuronate <=> UDP-D-xylose. UDP-glucuronate <=> UDP-D-xylose + CO2 (R01384, EC 4.1.1.35). Catalysed by UDP-glucuronate decarboxylase: 117117889.
myo-Inositol <=> D-Glucuronate. myo-Inositol + Oxygen <=> D-Glucuronate + H2O (R01184, EC 1.13.99.1). Catalysed by inositol oxygenase: 117105226.
N-Acetyl-D-glucosamine <=> N-Acetyl-D-glucosamine 6-phosphate. ATP + N-Acetyl-D-glucosamine <=> ADP + N-Acetyl-D-glucosamine 6-phosphate (R01201, EC 2.7.1.59). Catalysed by N-acetylglucosamine kinase: 117102606.
O-Acetyl-L-serine + Hydrogen sulfide <=> L-Cysteine. O-Acetyl-L-serine + Hydrogen sulfide <=> L-Cysteine + Acetate (R00897, EC 2.5.1.47). Catalysed by cysteine synthase: 117101754.
L-Ornithine <=> Putrescine. L-Ornithine <=> Putrescine + CO2 (R00670, EC 4.1.1.17). Catalysed by ornithine decarboxylase: 117108514.
Sphingosine 1-phosphate <=> Ethanolamine phosphate. Sphingosine 1-phosphate <=> Ethanolamine phosphate + Hexadecenal (R06516, EC 4.1.2.27). Catalysed by sphinganine-1-phosphate aldolase: 117109967, 117109968.
Lc3Cer <=> Lc4Cer. UDP-D-galactose + Lc3Cer <=> UDP + Lc4Cer (R06006, EC 2.4.1.86). Catalysed by beta-1,3-galactosyltransferase 1: 117101991.
Hexadecanoic acid <=> Palmitoyl-CoA. ATP + Hexadecanoic acid + CoA <=> AMP + Palmitoyl-CoA + Diphosphate (R01280, EC 6.2.1.3). Catalysed by long-chain-fatty-acid---CoA ligase: 117101121, 117108760, 117110530, 117121835; long-chain-fatty-acid---CoA ligase: 117108978.
Ubiquinone + NADH + H+ => Ubiquinol + NAD+. Ubiquinone + NADH + H+ + 4 H+ <=> Ubiquinol + NAD+ + 4 H+ (R11945, EC 7.1.1.2). Catalysed by NADH dehydrogenase (ubiquinone) Fe-S protein 1: 117110494; NADH dehydrogenase (ubiquinone) Fe-S protein 2: 117117200; NADH dehydrogenase (ubiquinone) Fe-S protein 3: 117119019; NADH dehydrogenase (ubiquinone) Fe-S protein 7: 117111861; NADH dehydrogenase (ubiquinone) Fe-S protein 8: 117105265; NADH dehydrogenase (ubiquinone) flavoprotein 1: 117101393; NADH dehydrogenase (ubiquinone) flavoprotein 2: 117111226.
Ubiquinone + Succinate <=> Ubiquinol + Fumarate (R13223, EC 1.3.5.1). Catalysed by succinate dehydrogenase (ubiquinone) flavoprotein subunit: 117101349; succinate dehydrogenase (ubiquinone) iron-sulfur subunit: 117100585.
D-Ribose 5-phosphate <=> 5-Phospho-alpha-D-ribose 1-diphosphate. ATP + D-Ribose 5-phosphate <=> AMP + 5-Phospho-alpha-D-ribose 1-diphosphate (R01049, EC 2.7.6.1). Catalysed by ribose-phosphate pyrophosphokinase: 117111794.
(Glc)3 (GlcNAc)2 (Man)9 (PP-Dol)1 + Protein asparagine <=> Dolichyl diphosphate + (Glc)3 (GlcNAc)2 (Man)9 (Asn)1. Protein asparagine + G00008 <=> Dolichyl diphosphate + G00009 (R05976, EC 2.4.99.18). Catalysed by dolichyl-diphosphooligosaccharide---protein glycosyltransferase: 117103082, 117104034; dolichyl-diphosphooligosaccharide---protein glycosyltransferase subunit 1 (ribophorin I): 117105740; dolichyl-diphosphooligosaccharide---protein glycosyltransferase subunit DDOST/WBP1: 117114150, 117114796, 117117678, 117119929.
Malonyl-[acyl-carrier protein] + Hexadecanoyl-[acp] <=> 3-Oxostearoyl-[acp]. Hexadecanoyl-[acp] + Malonyl-[acyl-carrier protein] <=> 3-Oxostearoyl-[acp] + Acyl-carrier protein + CO2 (R07762, EC 2.3.1.179, 2.3.1.199). Catalysed by 3-oxoacyl-[acyl-carrier-protein] synthase II: 117118636; elongation of very long chain fatty acids protein 6: 117101639, 117110039, 117118967, 117122440.
Octanoyl-[acp] <=> Octanoic acid. Octanoyl-[acp] + H2O <=> Acyl-carrier protein + Octanoic acid (R08157, EC 3.1.2.21). Catalysed by medium-chain acyl-[acyl-carrier-protein] hydrolase: 117109975.
Decanoyl-[acp] <=> Decanoic acid. Decanoyl-[acp] + H2O <=> Acyl-carrier protein + Decanoic acid (R08158, EC 3.1.2.21). Catalysed by medium-chain acyl-[acyl-carrier-protein] hydrolase: 117109975.
Tetradecanoyl-[acp] <=> Tetradecanoic acid. Tetradecanoyl-[acp] + H2O <=> Acyl-carrier protein + Tetradecanoic acid (R08159, EC 3.1.2.14). Catalysed by fatty acid synthase, animal type: 117103566.
Hexadecanoyl-[acp] <=> Hexadecanoic acid. Hexadecanoyl-[acp] + H2O <=> Acyl-carrier protein + Hexadecanoic acid (R01706, EC 2.3.1.85). Catalysed by fatty acid synthase, animal type: 117103566.
Hexadecanoic acid <=> Palmitoyl-CoA. Palmitoyl-CoA + H2O <=> CoA + Hexadecanoic acid (R01274, EC 3.1.2.2, 3.1.2.22). Catalysed by palmitoyl-protein thioesterase: 117102563, 117122269; acyl-coenzyme A thioesterase 7: 117121393.
Palmitoyl-CoA + Retinol <=> CoA + Retinyl palmitate (R02367, EC 2.3.1.76). Catalysed by diacylglycerol O-acyltransferase 1: 117113120.
Links Retinyl palmitate and Hexadecanoic acid + Retinol. Retinyl palmitate + H2O <=> Retinol + Hexadecanoic acid (R02368, EC 3.1.1.-). Catalysed by patatin-like phospholipase domain-containing protein 4: 117108263.
Retinol <=> Retinal. Retinol + NAD+ <=> Retinal + NADH + H+ (R02124, EC 1.1.1.1, 1.1.1.105). Catalysed by S-(hydroxymethyl)glutathione dehydrogenase / alcohol dehydrogenase: 117109933; retinol dehydrogenase / 3alpha-hydroxysteroid dehydrogenase: 117120027; retinol dehydrogenase 16: 117101742; all-trans-retinol dehydrogenase (NAD+): 117100550, 117103072, 117117268.
Retinal <=> Retinoate. Retinal + NAD+ + H2O <=> Retinoate + NADH + H+ (R02123, EC 1.2.1.36). Catalysed by retinal dehydrogenase: 117101207.
Retinoate <=> all-trans-4-Hydroxyretinoic acid. Retinoate + [Reduced NADPH---hemoprotein reductase] + Oxygen <=> all-trans-4-Hydroxyretinoic acid + [Oxidized NADPH---hemoprotein reductase] + H2O (R08392, EC 1.14.14.1, 1.14.14.-). Catalysed by cytochrome P450 family 3 subfamily A: 117114624; cytochrome P450 family 26 subfamily A: 117105457.
Links Retinol and Retinyl ester. Acyl-CoA + Retinol <=> CoA + Retinyl ester (R02366, EC 2.3.1.76). Catalysed by diacylglycerol O-acyltransferase 1: 117113120.
11-cis-Retinol <=> 11-cis-Retinyl palmitate. Palmitoyl-CoA + 11-cis-Retinol <=> CoA + 11-cis-Retinyl palmitate (R08381, EC 2.3.1.76). Catalysed by diacylglycerol O-acyltransferase 1: 117113120.
Retinol <=> Retinal. Retinol + NADP+ <=> Retinal + NADPH + H+ (R08379, EC 1.1.1.300, 1.1.1.-). Catalysed by dehydrogenase/reductase SDR family member 4: 117116643; retinol dehydrogenase 8: 117111651, 117111677; retinol dehydrogenase 12: 117101496, 117119296, 117120637, 117123929, 117123936, 117124639; retinol dehydrogenase 13: 117111681.
CoA <=> Acyl-carrier protein. CoA + Apo-[acyl-carrier protein] <=> Adenosine 3',5'-bisphosphate + Acyl-carrier protein (R01625, EC 2.7.8.-). Catalysed by 4'-phosphopantetheinyl transferase: 117112807.
Acetyl-CoA <=> Malonyl-CoA. Malonyl-CoA <=> Acetyl-CoA + CO2 (R00233, EC 4.1.1.9). Catalysed by malonyl-CoA decarboxylase: 117118184.
Malonyl-CoA <=> Very-long-chain 3-oxoacyl-CoA. Very-long-chain acyl-CoA + Malonyl-CoA <=> Very-long-chain 3-oxoacyl-CoA + CO2 + CoA (R10825, EC 2.3.1.199). Catalysed by elongation of very long chain fatty acids protein 6: 117101639, 117110039, 117118967, 117122440; elongation of very long chain fatty acids protein 4: 117106541, 117108268, 117108270, 117110137; elongation of very long chain fatty acids protein 7: 117112392.
Acetoacetyl-CoA <=> Acetoacetate. Succinyl-CoA + Acetoacetate <=> Succinate + Acetoacetyl-CoA (R00410, EC 2.8.3.5). Catalysed by 3-oxoacid CoA-transferase: 117125090.
Acetoacetyl-CoA <=> Acetoacetate. ATP + Acetoacetate + CoA <=> AMP + Diphosphate + Acetoacetyl-CoA (R01357, EC 6.2.1.16). Catalysed by acetoacetyl-CoA synthetase: 117113036.
Cholesterol <=> Cholesterol sulfate. Cholesterol + Sulfate <=> Cholesterol sulfate + H2O (R08941, EC 3.1.6.2). Catalysed by steryl-sulfatase: 117115298.
Cholesterol <=> 7-Dehydrocholesterol. Cholesterol + Oxygen + NADH + H+ <=> 7-Dehydrocholesterol + NAD+ + 2 H2O (R11007, EC 1.14.19.21). Catalysed by cholesterol 7-desaturase: 117100009.
Cholesterol <=> 7-Dehydrocholesterol. Cholesterol + Oxygen + NADPH + H+ <=> 7-Dehydrocholesterol + NADP+ + 2 H2O (R11008, EC 1.14.19.21). Catalysed by cholesterol 7-desaturase: 117100009.
Episterol <=> 5,7,24(28)-Ergostatrienol. Episterol + 2 Ferrocytochrome b5 + Oxygen + 2 H+ <=> 5,7,24(28)-Ergostatrienol + 2 Ferricytochrome b5 + 2 H2O (R07505). Catalysed by Delta7-sterol 5-desaturase: 117121637, 117123455, 117123521.
Carnosine <=> beta-Alanyl-N(pi)-methyl-L-histidine. S-Adenosyl-L-methionine + Carnosine <=> S-Adenosyl-L-homocysteine + beta-Alanyl-N(pi)-methyl-L-histidine (R02144, EC 2.1.1.22). Catalysed by carnosine N-methyltransferase: 117104262.
beta-Alanine <=> Carnosine. Carnosine + H2O <=> beta-Alanine + L-Histidine (R01166, EC 3.4.13.18). Catalysed by cytosolic nonspecific dipeptidase: 117108254.
3-Oxopropanoate <=> beta-Alanine. beta-Alanine + 2-Oxoglutarate <=> 3-Oxopropanoate + L-Glutamate (R00908, EC 2.6.1.19). Catalysed by 4-aminobutyrate aminotransferase / (S)-3-amino-2-methylpropionate transaminase: 117117553.

This pathway is Metabolic pathways - Anneissia japonica (feather star).
KEGG pathway ajc01100
